SalbSEED (Salb-GEM): Streptomycin biosynthesis
Organism: Streptomyces albus J1074
6 reactions and 6 genes.
The model file names no subsystems; reactions are grouped by the subsystem or pathway that their identifiers have in BiGG, VMH, KEGG or MetaCyc, so a group may be only a fragment of its pathway.

1. dTTP:alpha-D-glucose-1-phosphate thymidylyltransferase, EC 2.7.7.24
   Glucose-1-phosphate + TTP <-> PPi + dTDPglucose  (cytosol_0)
   Genes: XNR_0593

2. dTDPglucose 4,6-hydro-lyase, EC 4.2.1.46
   dTDPglucose -> H2O + dTDP-4-oxo-6-deoxy-D-glucose  (cytosol_0)
   Genes: XNR_0594

3. dTDP-4-dehydro-6-deoxy-D-glucose 3,5-epimerase, EC 5.1.3.13
   dTDP-4-oxo-6-deoxy-D-glucose <-> dTDP-4-oxo-L-rhamnose  (cytosol_0)
   Genes: XNR_0573

4. dTDP-6-deoxy-L-mannose:NADP+ 4-oxidoreductase, EC 1.1.1.133
   dTDP-4-oxo-L-rhamnose + NADPH + H+ -> dTDP-rhamnose + NADP  (cytosol_0)
   Genes: unknown gene

5. 1D myo Inositol 3 phosphate phosphohydrolase c, EC 3.1.3.25
   H2O + Inositol 3-phosphate -> Phosphate + L-Inositol  (cytosol_0)
   Genes: XNR_1012

6. ATP:D-glucose 6-phosphotransferase, EC 2.7.1.1, 2.7.1.2
   ATP + D-Glucose <-> ADP + H+ + D-glucose-6-phosphate  (cytosol_0)
   Genes: XNR_0553 or XNR_4754